D-Glutamine and D-glutamate metabolism in Aggregatibacter actinomycetemcomitans D7S-1
Subsystem of Path2Models BMID000000142110, a genome-scale metabolic model of Aggregatibacter actinomycetemcomitans D7S-1. It holds 6 reactions and 5 genes.
The model assigns no subsystems; reactions are grouped by the KEGG pathway of their KEGG reaction, so a group may be only a fragment of its pathway. Arrows are two-way because the pipeline did not curate directions.

1. UDP-N-acetylmuramoyl-L-alanine:D-glutamate ligase(ADP-forming), EC 6.3.2.9
   H(+) + ADP + phosphate + UDP-N-acetylmuramoyl-L-alanyl-D-glutamate(4-) <=> UDP-N-acetylmuramoyl-L-alaninate(3-) + ATP + D-glutamate  (intracellular)
   Genes: D7S_01479
   KEGG R02783

2. glutamate racemase, EC 5.1.1.3
   L-glutamate <=> D-glutamate  (intracellular)
   Genes: D7S_01780
   KEGG R00260

3. UDP-N-acetylmuramate:L-alanine ligase (ADP-forming), EC 6.3.2.8
   H(+) + UDP-N-acetylmuramoyl-L-alaninate(3-) + ADP + phosphate <=> ATP + L-alanine zwitterion + UDP-N-acetyl-alpha-D-muramate  (intracellular)
   Genes: D7S_01482
   KEGG R03193

4. L-Glutamine amidohydrolase, EC 1.4.1.13, 1.4.7.1, 3.5.1.2, 3.5.1.38, 4.3.3.6, 6.3.5.4, 6.3.5.5
   H2O + L-glutamine zwitterion <=> NH4(+) + L-glutamate  (intracellular)
   Genes: D7S_02015
   KEGG R00256

5. L-Glutamate:NADP+ oxidoreductase (deaminating), EC 1.4.1.13, 1.4.1.2, 1.4.1.3, 1.4.1.4
   H2O + NADP(+) + L-glutamate <=> H(+) + NH4(+) + 2-oxoglutarate + NADPH  (intracellular)
   Genes: D7S_00738
   KEGG R00248

6. L-glutamate:NAD+ oxidoreductase (deaminating), EC 1.4.1.2, 1.4.1.3, 1.4.1.4
   H2O + NAD(+) + L-glutamate <=> H(+) + NADH(2-) + NH4(+) + 2-oxoglutarate  (intracellular)
   Genes: D7S_00738
   KEGG R00243

Genes: D7S_00738, D7S_01482, D7S_01479, D7S_01780, D7S_02015